Glycerophospholipid metabolism in Staphylococcus aureus M1167 (part 2 of 2)
Subsystem of AGORA2 Staphylococcus aureus M1167, a genome-scale metabolic model of Staphylococcus aureus M1167, version 2.01. It holds 160 reactions and 22 genes.

- CDP-1,2-diisotetradecanoylglycerol (12-methyl-tridecanoyl, iso-C14) + Glycerol 3-phosphate → CMP + H+ + Phosphatidylglycerophosphate (12-methyltridecanoyl, iso-C14) in the cytosol. isotetradecanoyl-CDPdiacylglycerolsn-glycerol-3-phosphate 3-phosphatidyltransferase (EC 2.7.8.5), encoded by U5W_RS09850.
- Glycerol 3-phosphate + H+ + fa3coa,Iso-C15:0 CoA Isopentadecanoyl-CoA → 1-isopentadecanoyl-sn-glycerol 3-phosphate (13-methyl-tetradecanoyl, iso-C15) + CoA in the cytosol. isopentadecanoyl-glycerol-3-phosphate O-acyltransferase (EC 2.3.1.15), encoded by U5W_RS09575 and U5W_RS10200.
- 1-isopentadecanoyl-sn-glycerol 3-phosphate (13-methyl-tetradecanoyl, iso-C15) + fa3coa,Iso-C15:0 CoA Isopentadecanoyl-CoA → CoA + H+ + 1,2-diisopentadecanoyl-sn-glycerol 3-phosphate (13-methyl-tetradecanoyl, iso-C15) in the cytosol. isopentadecanoyl-1-acylglycerol-3-phosphate O-acyltransferase (EC 2.3.1.51), encoded by U5W_RS12030.
- CTP + H+ + 1,2-diisopentadecanoyl-sn-glycerol 3-phosphate (13-methyl-tetradecanoyl, iso-C15) → CDP-1,2-diisopentadecanoylglycerol (13-methyl-tetradecanoyl, iso-C15) + Diphosphate in the cytosol. isopentadecanoyl-phosphatidate cytidylyltransferase (EC 2.7.7.41), encoded by U5W_RS09740.
- CDP-1,2-diisopentadecanoylglycerol (13-methyl-tetradecanoyl, iso-C15) + Glycerol 3-phosphate → CMP + H+ + Phosphatidylglycerophosphate (13-methyltetradecanoyl, iso-C15) in the cytosol. isopentadecanoyl-CDPdiacylglycerolsn-glycerol-3-phosphate 3-phosphatidyltransferase (EC 2.7.8.5), encoded by U5W_RS09850.
- Glycerol 3-phosphate + H+ + fa6coa,Iso-C16:0 CoA Isohexadecanoyl-CoA → 1-isohexadecanoyl-sn-glycerol 3-phosphate (14-methyl-pentadecanoyl, iso-C16) + CoA in the cytosol. isohexadecanoyl-glycerol-3-phosphate O-acyltransferase (EC 2.3.1.15), encoded by U5W_RS09575 and U5W_RS10200.
- 1-isohexadecanoyl-sn-glycerol 3-phosphate (14-methyl-pentadecanoyl, iso-C16) + fa6coa,Iso-C16:0 CoA Isohexadecanoyl-CoA → CoA + H+ + 1,2-diisohexadecanoyl-sn-glycerol 3-phosphate (14-methyl-pentadecanoyl, iso-C16) in the cytosol. isohexadecanoyl-1-acylglycerol-3-phosphate O-acyltransferase (EC 2.3.1.51), encoded by U5W_RS12030.
- CTP + H+ + 1,2-diisohexadecanoyl-sn-glycerol 3-phosphate (14-methyl-pentadecanoyl, iso-C16) → CDP-1,2-diisohexadecanoylglycerol (14-methyl-pentadecanoyl, iso-C16) + Diphosphate in the cytosol. isohexadecanoyl-phosphatidate cytidylyltransferase (EC 2.7.7.41), encoded by U5W_RS09740.
- CDP-1,2-diisohexadecanoylglycerol (14-methyl-pentadecanoyl, iso-C16) + Glycerol 3-phosphate → CMP + H+ + Phosphatidylglycerophosphate (14-methylpentadecanoyl, iso-C16) in the cytosol. isohexadecanoyl-CDPdiacylglycerolsn-glycerol-3-phosphate 3-phosphatidyltransferase (EC 2.7.8.5), encoded by U5W_RS09850.
- Glycerol 3-phosphate + fa11coa, Iso-C17:0 CoA Isoheptadecanoyl-CoA → 1-isoheptadecanoyl-sn-glycerol 3-phosphate (15-methyl-hexadecanoyl, iso-C17) + CoA in the cytosol. isoheptadecanoyl-glycerol-3-phosphate O-acyltransferase (EC 2.3.1.15), encoded by U5W_RS10200 and U5W_RS09575.
- 1-isoheptadecanoyl-sn-glycerol 3-phosphate (15-methyl-hexadecanoyl, iso-C17) + fa11coa, Iso-C17:0 CoA Isoheptadecanoyl-CoA → CoA + 1,2-diisoheptadecanoyl-sn-glycerol 3-phosphate (15-methyl-hexadecanoyl, iso-C17) in the cytosol. isoheptadecanoyl-1-acylglycerol-3-phosphate O-acyltransferase (EC 2.3.1.51), encoded by U5W_RS12030.
- CTP + H+ + 1,2-diisoheptadecanoyl-sn-glycerol 3-phosphate (15-methyl-hexadecanoyl, iso-C17) → CDP-1,2-diisoheptadecanoylglycerol (15-methyl-hexadecanoyl, iso-C17) + Diphosphate in the cytosol. isoheptadecanoyl-phosphatidate cytidylyltransferase (EC 2.7.7.41), encoded by U5W_RS09740.
- CDP-1,2-diisoheptadecanoylglycerol (15-methyl-hexadecanoyl, iso-C17) + Glycerol 3-phosphate → CMP + H+ + Phosphatidylglycerophosphate (15-methyl-hexadecanoyl, iso-C17) in the cytosol. isoheptadecanoyl-CDPdiacylglycerolsn-glycerol-3-phosphate 3-phosphatidyltransferase (EC 2.7.8.5), encoded by U5W_RS09850.
- H2O + Phosphatidylglycerophosphate (15-methyl-hexadecanoyl, iso-C17) → Phosphatidylglycerol (15-methyl-hexadecanoyl, iso-C17) + phosphate in the cytosol. isoheptadecanoyl-Phosphatidylglycerophosphate phosphohydrolase (EC 3.1.3.27), no gene assigned.
- CDP-1,2-diisoheptadecanoylglycerol (15-methyl-hexadecanoyl, iso-C17) + L-serine → CMP + H+ + Phosphatidylserine (15-methyl-hexadecanoyl, iso-C17) in the cytosol. isoheptadecanoyl-CDPdiacylglycerol-serine O-phosphatidyltransferase (EC 2.7.8.8), no gene assigned.
- H+ + Phosphatidylserine (15-methyl-hexadecanoyl, iso-C17) → CO2 + Phosphatidylethanolamine (15-methyl-hexadecanoyl, iso-C17) in the cytosol. isoheptadecanoyl-phosphatidylserine decarboxylase (EC 4.1.1.65), no gene assigned.
- H2O + 1,2-diisoheptadecanoyl-sn-glycerol 3-phosphate (15-methyl-hexadecanoyl, iso-C17) → 1,2-Diisoheptadecanoyl-sn-glycerol + phosphate in the cytosol. isoheptadecanoyl-phosphatidic acid phosphatase (EC 3.1.3.4), no gene assigned.
- 1,2-Diisoheptadecanoyl-sn-glycerol + ATP → ADP + H+ + 1,2-diisoheptadecanoyl-sn-glycerol 3-phosphate (15-methyl-hexadecanoyl, iso-C17) in the cytosol. isoheptadecanoyl-Diacylglycerol kinase (EC 2.7.1.107), encoded by U5W_RS11240.
- CTP + Glycerol 3-phosphate + H+ → CDPglycerol + Diphosphate in the cytosol. glycerol-3-phosphate cytidylyltransferase (EC 2.7.7.39), encoded by U5W_RS06900.
- Glycerol 3-phosphate + NAD+ ⇌ Dihydroxyacetone phosphate + H+ + NADH in the cytosol. Glycerol-3-Phosphate Dehydrogenase (NAD) (EC 1.1.1.94), encoded by U5W_RS10775.
- Dihydroxyacetone phosphate + H2O → glycerone + phosphate in the cytosol. Alkaline Phosphatase (EC 3.1.3.1), encoded by U5W_RS16845.
- Glycerol 3-phosphate + NADP+ → Dihydroxyacetone phosphate + H+ + NADPH in the cytosol. glycerol-3-phosphate dehydrogenase (NADP) (EC 1.1.1.94), encoded by U5W_RS10775.
- Glycerol 3-phosphate + Ubiquinone-8 → Dihydroxyacetone phosphate + Ubiquinol-8 in the cytosol. glycerol-3-phosphate dehydrogenase (ubiquinone-8) (EC 1.1.99.5), encoded by U5W_RS09935.
- Glycerol 3-phosphate + Menaquinone 8 → Dihydroxyacetone phosphate + Menaquinol 8 in the cytosol. glycerol-3-phosphate dehydrogenase (menaquinone-8) (EC 1.1.99.5), encoded by U5W_RS09935.
- 2-Demethylmenaquinone 8 + Glycerol 3-phosphate → 2-Demethylmenaquinol 8 + Dihydroxyacetone phosphate in the cytosol. glycerol-3-phosphate dehydrogenase (demethylmenaquinone-8) (EC 1.1.99.5), encoded by U5W_RS09935.
- FAD + Glycerol 3-phosphate → Dihydroxyacetone phosphate + FADH2 in the cytosol. glycerol 3 phosphate dehydrogenase FAD irreversible, encoded by U5W_RS09935.
- CDP-1,2-dioctadecanoylglycerol + L-serine → CMP + H+ + phosphatidylserine (dioctadecanoyl, n-C18:0) in the cytosol. Phosphatidylserine syntase (n-C18:0) (EC 2.7.8.8), no gene assigned.
- H+ + phosphatidylserine (dioctadecanoyl, n-C18:0) → CO2 + phosphatidylethanolamine (dioctadecanoyl, n-C18:0) in the cytosol. Phosphatidylserine decarboxylase (n-C18:0) (EC 4.1.1.65), no gene assigned.
- 1,2-Dianteisopentadecanoyl-sn-glycerol + UDPglucose ⇌ H+ + Monoglucosyl-1,2 dianteisopentadecanoylglycerol + UDP in the cytosol. anteisopentadecanoyl-UDP-glucosyltransferase (monoglucosyl), encoded by U5W_RS08525.
- Monoglucosyl-1,2 dianteisopentadecanoylglycerol + UDPglucose ⇌ Diglucosyl-1,2 dianteisopentadecanoylglycerol + H+ + UDP in the cytosol. anteisopentadecanoyl-UDP-glucosyltransferase (diglucosyl), encoded by U5W_RS08525.
- ATP + CoA + Pimelate → AMP + Pimeloyl-CoA + Diphosphate in the cytosol. 6-carboxyhexanoate-CoA ligase (EC 6.2.1.14), no gene assigned.
- 1,2-Diacyl-sn-glycerol (didodecanoyl, n-C12:0) + ATP → ADP + H+ + 1,2-didodecanoyl-sn-glycerol 3-phosphate in the cytosol. diacylglycerol kinase (n-C12:0) (EC 2.7.1.107), encoded by U5W_RS11240.
- 1,2-Diacyl-sn-glycerol (ditetradecanoyl, n-C14:0) + ATP → ADP + H+ + 1,2-ditetradecanoyl-sn-glycerol 3-phosphate in the cytosol. diacylglycerol kinase (n-C14:0) (EC 2.7.1.107), encoded by U5W_RS11240.
- 1,2-Diacyl-sn-glycerol (ditetradec-7-enoyl, n-C14:1) + ATP → ADP + H+ + 1,2-ditetradec-7-enoyl-sn-glycerol 3-phosphate in the cytosol. diacylglycerol kinase (n-C14:1) (EC 2.7.1.107), encoded by U5W_RS11240.
- 1,2-Diacyl-sn-glycerol (dihexadecanoyl, n-C16:0) + ATP → ADP + H+ + 1,2-dihexadecanoyl-sn-glycerol 3-phosphate in the cytosol. diacylglycerol kinase (n-C16:0) (EC 2.7.1.107), encoded by U5W_RS11240.
- 1,2-Diacyl-sn-glycerol (dihexadec-9-enoyl, n-C16:1) + ATP → ADP + H+ + 1,2-dihexadec-9-enoyl-sn-glycerol 3-phosphate in the cytosol. diacylglycerol kinase (n-C16:1) (EC 2.7.1.107), encoded by U5W_RS11240.
- 1,2-Diacyl-sn-glycerol (dioctadec-11-enoyl, n-C18:1) + ATP → ADP + H+ + 1,2-dioctadec-11-enoyl-sn-glycerol 3-phosphate in the cytosol. diacylglycerol kinase (n-C18:1) (EC 2.7.1.107), encoded by U5W_RS11240.
- sn-Glycero-3-phosphocholine + H2O → Choline + Glycerol 3-phosphate + H+ in the cytosol. Glycerophosphodiester Phosphodiesterase (Glycerophosphocholine) (EC 3.1.4.2, 3.1.4.46), encoded by (U5W_RS09030 or U5W_RS17415) or (U5W_RS12000 or U5W_RS04940 or U5W_RS08250).
- 1,2-Dianteisopentadecanoyl-sn-glycerol + ATP → ADP + H+ + 1,2-dianteisopentadecanoyl-sn-glycerol 3-phosphate (12-methyl-tetradecanoyl, anteiso-C15) in the cytosol. anteisopentadecanoyl-Diacylglycerol kinase (EC 2.7.1.107), encoded by U5W_RS11240.
- 1,2-Diisohexadecanoyl-sn-glycerol + ATP → ADP + H+ + 1,2-diisohexadecanoyl-sn-glycerol 3-phosphate (14-methyl-pentadecanoyl, iso-C16) in the cytosol. isohexadecanoyl-Diacylglycerol kinase (EC 2.7.1.107), encoded by U5W_RS11240.
- 1,2-Diisopentadecanoyl-sn-glycerol + ATP → ADP + H+ + 1,2-diisopentadecanoyl-sn-glycerol 3-phosphate (13-methyl-tetradecanoyl, iso-C15) in the cytosol. isopentadecanoyl-Diacylglycerol kinase (EC 2.7.1.107), encoded by U5W_RS11240.
- 1,2-Diisotetradecanoyl-sn-glycerol + ATP → ADP + H+ + 1,2-diisotetradecanoyl-sn-glycerol 3-phosphate (12-methyl-tridecanoyl, iso-C14) in the cytosol. isotetradecanoyl-Diacylglycerol kinase (EC 2.7.1.107), encoded by U5W_RS11240.
- 1-Acyl-sn-glycero-3-phosphoethanolamine (n-C12:0) + H2O → laurate + sn-Glycero-3-phosphoethanolamine + H+ in the cytosol. Lysophospholipase L1 (2-acylglycerophosphoethanolamine, n-C12:0) (EC 3.1.1.5), encoded by U5W_RS12210 or U5W_RS09940.
- sn-Glycero-3-phosphoethanolamine + H2O → Ethanolamine + Glycerol 3-phosphate + H+ in the cytosol. Glycerophosphodiester phosphodiesterase (Glycerophosphoethanolamine) (EC 3.1.4.46), encoded by (U5W_RS17415 or U5W_RS09030) or (U5W_RS04940 or U5W_RS08250 or U5W_RS12000).
- 1-Acyl-sn-glycero-3-phosphoethanolamine (n-C14:0) + H2O → sn-Glycero-3-phosphoethanolamine + H+ + tetradecanoate (n-C14:0) in the cytosol. Lysophospholipase L1 (2-acylglycerophosphoethanolamine, n-C14:0) (EC 3.1.1.5), encoded by U5W_RS12210 or U5W_RS09940.
- 1-Acyl-sn-glycero-3-phosphoethanolamine (n-C14:1) + H2O → sn-Glycero-3-phosphoethanolamine + H+ + tetradecenoate (n-C14:1) in the cytosol. Lysophospholipase L1 (2-acylglycerophosphoethanolamine, n-C14:1) (EC 3.1.1.5), encoded by U5W_RS12210 or U5W_RS09940.
- 1-Acyl-sn-glycero-3-phosphoethanolamine (n-C16:0) + H2O → sn-Glycero-3-phosphoethanolamine + H+ + Hexadecanoate (n-C16:0) in the cytosol. Lysophospholipase L1 (2-acylglycerophosphoethanolamine, n-C16:0) (EC 3.1.1.5), encoded by U5W_RS09940 or U5W_RS12210.
- 1-Acyl-sn-glycero-3-phosphoethanolamine (n-C16:1) + H2O → sn-Glycero-3-phosphoethanolamine + H+ + Hexadecenoate (n-C16:1) in the cytosol. Lysophospholipase L1 (2-acylglycerophosphoethanolamine, n-C16:1) (EC 3.1.1.5), encoded by U5W_RS09940 or U5W_RS12210.
- 1-Acyl-sn-glycero-3-phosphoethanolamine (n-C18:0) + H2O → sn-Glycero-3-phosphoethanolamine + H+ + octadecanoate (n-C18:0) in the cytosol. Lysophospholipase L1 (2-acylglycerophosphoethanolamine, n-C18:0) (EC 3.1.1.5), encoded by U5W_RS12210 or U5W_RS09940.
- 1-Acyl-sn-glycero-3-phosphoethanolamine (n-C18:1) + H2O → sn-Glycero-3-phosphoethanolamine + H+ + octadecenoate (n-C18:1) in the cytosol. Lysophospholipase L1 (2-acylglycerophosphoethanolamine, n-C18:1) (EC 3.1.1.5), encoded by U5W_RS09940 or U5W_RS12210.
- 1-Acyl-sn-glycero-3-phosphoglycerol (n-C12:0) + H2O → laurate + Glycerophosphoglycerol + H+ in the cytosol. Lysophospholipase L1 (2-acylglycerophosphoglycerol, n-C12:0) (EC 3.1.1.5), encoded by U5W_RS12210 or U5W_RS09940.
- Glycerophosphoglycerol + H2O → Glycerol 3-phosphate + Glycerol + H+ in the cytosol. Glycerophosphodiester phosphodiesterase (Glycerophosphoglycerol) (EC 3.1.4.46), encoded by (U5W_RS17415 or U5W_RS09030) or (U5W_RS04940 or U5W_RS08250 or U5W_RS12000).
- 1-Acyl-sn-glycero-3-phosphoglycerol (n-C14:0) + H2O → Glycerophosphoglycerol + H+ + tetradecanoate (n-C14:0) in the cytosol. Lysophospholipase L1 (2-acylglycerophosphoglycerol, n-C14:0) (EC 3.1.1.5), encoded by U5W_RS09940 or U5W_RS12210.
- 1-Acyl-sn-glycero-3-phosphoglycerol (n-C14:1) + H2O → Glycerophosphoglycerol + H+ + tetradecenoate (n-C14:1) in the cytosol. Lysophospholipase L1 (2-acylglycerophosphoglycerol, n-C14:1) (EC 3.1.1.5), encoded by U5W_RS12210 or U5W_RS09940.
- 1-Acyl-sn-glycero-3-phosphoglycerol (n-C16:0) + H2O → Glycerophosphoglycerol + H+ + Hexadecanoate (n-C16:0) in the cytosol. Lysophospholipase L1 (2-acylglycerophosphoglycerol, n-C16:0) (EC 3.1.1.5), encoded by U5W_RS09940 or U5W_RS12210.
- 1-Acyl-sn-glycero-3-phosphoglycerol (n-C16:1) + H2O → Glycerophosphoglycerol + H+ + Hexadecenoate (n-C16:1) in the cytosol. Lysophospholipase L1 (2-acylglycerophosphoglycerol, n-C16:1) (EC 3.1.1.5), encoded by U5W_RS09940 or U5W_RS12210.
- 1-Acyl-sn-glycero-3-phosphoglycerol (n-C18:0) + H2O → Glycerophosphoglycerol + H+ + octadecanoate (n-C18:0) in the cytosol. Lysophospholipase L1 (2-acylglycerophosphoglycerol, n-C18:0) (EC 3.1.1.5), encoded by U5W_RS12210 or U5W_RS09940.
- 1-Acyl-sn-glycero-3-phosphoglycerol (n-C18:1) + H2O → Glycerophosphoglycerol + H+ + octadecenoate (n-C18:1) in the cytosol. Lysophospholipase L1 (2-acylglycerophosphoglycerol, n-C18:1) (EC 3.1.1.5), encoded by U5W_RS09940 or U5W_RS12210.
- 2-dodecanoyl-sn-glycerol 3-phosphate + H2O → laurate + Glycerol 3-phosphate + 2 H+ in the cytosol. Lysophospholipase L2 (2-acylglycerophosphotidate, n-C12:0) (EC 3.1.1.5), encoded by U5W_RS12210 or U5W_RS09940.
- 2-tetradecanoyl-sn-glycerol 3-phosphate + H2O → Glycerol 3-phosphate + 2 H+ + tetradecanoate (n-C14:0) in the cytosol. Lysophospholipase L2 (2-acylglycerophosphotidate, n-C14:0) (EC 3.1.1.5), encoded by U5W_RS12210 or U5W_RS09940.
- 2-tetradec-7-enoyl-sn-glycerol 3-phosphate + H2O → Glycerol 3-phosphate + 2 H+ + tetradecenoate (n-C14:1) in the cytosol. Lysophospholipase L2 (2-acylglycerophosphotidate, n-C14:1) (EC 3.1.1.5), encoded by U5W_RS09940 or U5W_RS12210.
- 2-hexadecanoyl-sn-glycerol 3-phosphate + H2O → Glycerol 3-phosphate + 2 H+ + Hexadecanoate (n-C16:0) in the cytosol. Lysophospholipase L2 (2-acylglycerophosphotidate, n-C16:0) (EC 3.1.1.5), encoded by U5W_RS12210 or U5W_RS09940.
- 2-hexadec-9-enoyl-sn-glycerol 3-phosphate + H2O → Glycerol 3-phosphate + 2 H+ + Hexadecenoate (n-C16:1) in the cytosol. Lysophospholipase L2 (2-acylglycerophosphotidate, n-C16:1) (EC 3.1.1.5), encoded by U5W_RS12210 or U5W_RS09940.
- 2-octadecanoyl-sn-glycerol 3-phosphate + H2O → Glycerol 3-phosphate + 2 H+ + octadecanoate (n-C18:0) in the cytosol. Lysophospholipase L2 (2-acylglycerophosphotidate, n-C18:0) (EC 3.1.1.5), encoded by U5W_RS09940 or U5W_RS12210.
- 2-octadec-11-enoyl-sn-glycerol 3-phosphate + H2O → Glycerol 3-phosphate + 2 H+ + octadecenoate (n-C18:1) in the cytosol. Lysophospholipase L2 (2-acylglycerophosphotidate, n-C18:1) (EC 3.1.1.5), encoded by U5W_RS09940 or U5W_RS12210.
- 2-Acyl-sn-glycero-3-phosphoethanolamine (n-C12:0) + H2O → laurate + sn-Glycero-3-phosphoethanolamine + H+ in the cytosol. Lysophospholipase L2 (2-acylglycerophosphoethanolamine, n-C12:0) (EC 3.1.1.5), encoded by U5W_RS12210 or U5W_RS09940.
- 2-Acyl-sn-glycero-3-phosphoethanolamine (n-C14:0) + H2O → sn-Glycero-3-phosphoethanolamine + H+ + tetradecanoate (n-C14:0) in the cytosol. Lysophospholipase L2 (2-acylglycerophosphoethanolamine, n-C14:0) (EC 3.1.1.5), encoded by U5W_RS09940 or U5W_RS12210.
- 2-Acyl-sn-glycero-3-phosphoethanolamine (n-C14:1) + H2O → sn-Glycero-3-phosphoethanolamine + H+ + tetradecenoate (n-C14:1) in the cytosol. Lysophospholipase L2 (2-acylglycerophosphoethanolamine, n-C14:1) (EC 3.1.1.5), encoded by U5W_RS09940 or U5W_RS12210.
- 2-Acyl-sn-glycero-3-phosphoethanolamine (n-C16:0) + H2O → sn-Glycero-3-phosphoethanolamine + H+ + Hexadecanoate (n-C16:0) in the cytosol. Lysophospholipase L2 (2-acylglycerophosphoethanolamine, n-C16:0) (EC 3.1.1.5), encoded by U5W_RS09940 or U5W_RS12210.
- 2-Acyl-sn-glycero-3-phosphoethanolamine (n-C16:1) + H2O → sn-Glycero-3-phosphoethanolamine + H+ + Hexadecenoate (n-C16:1) in the cytosol. Lysophospholipase L2 (2-acylglycerophosphoethanolamine, n-C16:1) (EC 3.1.1.5), encoded by U5W_RS12210 or U5W_RS09940.
- 2-Acyl-sn-glycero-3-phosphoethanolamine (n-C18:0) + H2O → sn-Glycero-3-phosphoethanolamine + H+ + octadecanoate (n-C18:0) in the cytosol. Lysophospholipase L2 (2-acylglycerophosphoethanolamine, n-C18:0) (EC 3.1.1.5), encoded by U5W_RS12210 or U5W_RS09940.
- 2-Acyl-sn-glycero-3-phosphoethanolamine (n-C18:1) + H2O → sn-Glycero-3-phosphoethanolamine + H+ + octadecenoate (n-C18:1) in the cytosol. Lysophospholipase L2 (2-acylglycerophosphoethanolamine, n-C18:1) (EC 3.1.1.5), encoded by U5W_RS12210 or U5W_RS09940.
- 2-Acyl-sn-glycero-3-phosphoglycerol (n-C12:0) + H2O → laurate + Glycerophosphoglycerol + H+ in the cytosol. Lysophospholipase L2 (2-acylglycerophosphoglycerol, n-C12:0) (EC 3.1.1.5), encoded by U5W_RS09940 or U5W_RS12210.
- 2-Acyl-sn-glycero-3-phosphoglycerol (n-C14:0) + H2O → Glycerophosphoglycerol + H+ + tetradecanoate (n-C14:0) in the cytosol. Lysophospholipase L2 (2-acylglycerophosphoglycerol, n-C14:0) (EC 3.1.1.5), encoded by U5W_RS12210 or U5W_RS09940.
- 2-Acyl-sn-glycero-3-phosphoglycerol (n-C14:1) + H2O → Glycerophosphoglycerol + H+ + tetradecenoate (n-C14:1) in the cytosol. Lysophospholipase L2 (2-acylglycerophosphoglycerol, n-C14:1) (EC 3.1.1.5), encoded by U5W_RS09940 or U5W_RS12210.
- 2-Acyl-sn-glycero-3-phosphoglycerol (n-C16:0) + H2O → Glycerophosphoglycerol + H+ + Hexadecanoate (n-C16:0) in the cytosol. Lysophospholipase L2 (2-acylglycerophosphoglycerol, n-C16:0) (EC 3.1.1.5), encoded by U5W_RS12210 or U5W_RS09940.
- 2-Acyl-sn-glycero-3-phosphoglycerol (n-C16:1) + H2O → Glycerophosphoglycerol + H+ + Hexadecenoate (n-C16:1) in the cytosol. Lysophospholipase L2 (2-acylglycerophosphoglycerol, n-C16:1) (EC 3.1.1.5), encoded by U5W_RS09940 or U5W_RS12210.
- 2-Acyl-sn-glycero-3-phosphoglycerol (n-C18:0) + H2O → Glycerophosphoglycerol + H+ + octadecanoate (n-C18:0) in the cytosol. Lysophospholipase L2 (2-acylglycerophosphoglycerol, n-C18:0) (EC 3.1.1.5), encoded by U5W_RS12210 or U5W_RS09940.
- 2-Acyl-sn-glycero-3-phosphoglycerol (n-C18:1) + H2O → Glycerophosphoglycerol + H+ + octadecenoate (n-C18:1) in the cytosol. Lysophospholipase L2 (2-acylglycerophosphoglycerol, n-C18:1) (EC 3.1.1.5), encoded by U5W_RS12210 or U5W_RS09940.